160422_test (tlawrence3/Tasmanian-Devil): genome-scale metabolic model of Saccharomyces cerevisiae S288C
File 160422_test.mat in the GitHub repository tlawrence3/Tasmanian-Devil.
iMM904_NADcorrected_1127_FTHFLm

The model has 1127 reactions, 811 metabolites and 720 genes. Metabolites by compartment: cytosol 446, extracellular space 154, mitochondrion 152, peroxisome 27, endoplasmic reticulum 14, vacuole 13, nucleus 5.
The model file names no subsystems; reactions are grouped by the subsystem or pathway that their identifiers have in BiGG, VMH, KEGG or MetaCyc, so a group may be only a fragment of its pathway.

Subsystems (reactions, genes):
- Exchange and demand reactions: 154, 0
- Transport, extracellular: 115, 87
- Nucleotide Salvage Pathway: 84, 34
- Transport, Mitochondrial: 81, 17
- Cofactor and Prosthetic Group Biosynthesis: 42, 33
- Alternate Carbon Metabolism: 31, 48
- Sterol Metabolism: 31, 20
- Complex Alcohol Metabolism: 25, 17
- Transport: 25, 24
- Arginine and proline metabolism: 24, 20
- Phospholipid Biosynthesis: 24, 23
- Tyrosine, Tryptophan, and Phenylalanine Metabolism: 22, 23
- Purine and Pyrimidine Biosynthesis: 21, 23
- Reactions with no subsystem: 20, 26
- Valine, leucine, and isoleucine metabolism: 18, 12
- Transport, Peroxisomal: 17, 1
- Transport, Vacuolar: 17, 4
- Pyruvate metabolism: 16, 23
- Citric Acid Cycle: 16, 24
- Glycolysis / Gluconeogenesis: 16, 31
- Folate Metabolism: 15, 12
- Methionine Metabolism: 13, 14
- Fatty Acid Metabolism: 13, 13
- Threonine and Lysine Metabolism: 12, 9
- Pentose phosphate pathway: 12, 17
- Sphingolipid metabolism: 12, 2
- Transport, Endoplasmic Reticular: 10, 0
- Histidine metabolism: 10, 12
- Oxidative Phosphorylation: 10, 58
- Quinone Biosynthesis: 9, 9
- Tryptophan metabolism: 9, 8
- Thiamine metabolism: 9, 2
- Fatty acid biosynthesis: 8, 9
- Anaplerotic Reactions: 8, 8
- Glycine and Serine Metabolism: 8, 13
- Alanine and Aspartate Metabolism: 8, 9
- Glutamate metabolism: 8, 8
- Glycine, serine and threonine metabolism: 7, 6
- Glycerolipid metabolism: 7, 11
- Sterol Biosynthesis: 7, 5
- Pantothenate and CoA biosynthesis: 6, 5
- Cysteine Metabolism: 6, 9
- Glycerophospholipid metabolism: 6, 6
- Fatty acid elongation: 6, 4
- Phospholipid Metabolism: 6, 6
- Ubiquinone Biosynthesis: 5, 0
- Transport, Nuclear: 5, 0
- Fructose and mannose metabolism: 5, 6
- Cholesterol metabolism: 5, 5
- Heme Biosynthesis: 4, 2
- Riboflavin metabolism: 4, 5
- Urea cycle/amino group metabolism: 4, 3
- Fatty acid activation: 4, 3
- Galactose metabolism: 4, 5
- Methylglyoxal Metabolism: 4, 4
- Starch and sucrose metabolism: 3, 10
- Purine metabolism: 3, 3
- Nucleotides: 3, 3
- Inositol phosphate metabolism: 3, 2
- Aminosugars metabolism: 2, 2
- Nitrogen metabolism: 2, 1
- Pentose and glucuronate interconversions: 2, 2
- Glycine, serine, alanine, and threonine metabolism: 2, 2
- Butanoate metabolism: 2, 1
- Glycoprotein Metabolism: 2, 7
- Proline Metabolism: 2, 1
- Purine synthesis: 2, 2
- Cell Envelope Biosynthesis: 2, 4
- NAD Biosynthesis: 2, 3
- Propanoate metabolism: 1, 0
- Transport of unknown mechanism: 1, 0
- Other Amino Acid Metabolism: 1, 0
- Lysine metabolism: 1, 0
- Fatty acid synthesis: 1, 1
- IMP Biosynthesis: 1, 1
- Asparagine metabolism: 1, 4
- Biomass and maintenance functions: 1, 0
- Steroid biosynthesis: 1, 1
- ROS Detoxification: 1, 1
- Carnitine shuttle: 1, 2
- Nucleotide Metabolism: 1, 2
- Pyrimidine metabolism: 1, 1
- Fatty Acid Degradation: 1, 3
- Methane metabolism: 1, 3
- Terpenoid backbone biosynthesis: 1, 0
- GlycolysisGluconeogenesis: 1, 1
- Glutathione metabolism: 1, 5
- --: 1, 0
- Nicotinate and nicotinamide metabolism: 1, 1
- TCA cycle: 1, 2
- Aromatic Compounds Degradation, Phenylacetyl CoA Catabolom: 1, 4
- D-Alanine metabolism: 1, 0
- Methionine and cysteine metabolism: 1, 0
- Cofactor and Prosthetic Group Metabolism: 1, 3
- Tyrosine metabolism: 1, 1
- Xylose Metabolism: 1, 1

Biomass reaction R_biomass_published: 1.1348 1 3 beta D Glucan [cytosol] + 0.4588 L_Alanine [cytosol] + 0.046 AMP [cytosol] + 0.1607 L_Arginine [cytosol] + 0.1017 L_Asparagine [cytosol] + 0.2975 L_Aspartate [cytosol] + 59.276 ATP [cytosol] + 1e-06 cAMP [cytosol] + 1e-06 Chitin monomer [cytosol] + 0.0447 CMP [cytosol] + 1e-06 Coenzyme_A [cytosol] + 0.0066 L_Cysteine [cytosol] + 0.0036 dAMP [cytosol] + 0.0024 dCMP [cytosol] + 0.0024 dGMP [cytosol] + 0.0036 dTMP [cytosol] + 0.0007 Ergosterol [cytosol] + 1e-06 Flavin adenine dinucleotide oxidized [cytosol] + 0.1054 L_Glutamine [cytosol] + 0.3018 L_Glutamate [cytosol] + 0.2904 Glycine [cytosol] + 0.5185 Glycogen [cytosol] + 0.046 GMP [cytosol] + 1e-06 Reduced_glutathione [cytosol] + 59.276 H2O [cytosol] + 0.0663 L_Histidine [cytosol] + 0.1927 L_Isoleucine [cytosol] + 0.2964 L_Leucine [cytosol] + 0.2862 L_Lysine [cytosol] + 0.8079 Mannan [cytosol] + 0.0507 L_Methionine [cytosol] + 1e-06 Nicotinamide adenine dinucleotide [cytosol] + 6e-06 Phosphatidate yeast specific [cytosol] + 6e-05 Phosphatidylcholine yeast specific [cytosol] + 4.5e-05 phosphatidylethanolamine yeast specific [cytosol] + 0.1339 L_Phenylalanine [cytosol] + 1e-06 Protoheme [mitochondrion] + 0.1647 L_Proline [cytosol] + 1.7e-05 phosphatidylserine yeast specific [cytosol] + 5.3e-05 phosphatidyl 1D myo inositol yeast specific [cytosol] + 1e-06 Ubiquinone_6 [mitochondrion] + 0.00099 Riboflavin [cytosol] + 0.1854 L_Serine [cytosol] + 0.02 Sulfate [cytosol] + 1e-06 5 6 7 8 Tetrahydrofolate [cytosol] + 1e-06 Thiamin_triphosphate [cytosol] + 0.1914 L_Threonine [cytosol] + 0.0234 Trehalose [cytosol] + 6.6e-05 triglyceride yeast specific [cytosol] + 0.0284 L_Tryptophan [cytosol] + 0.102 L_Tyrosine [cytosol] + 0.0599 UMP [cytosol] + 0.2646 L_Valine [cytosol] + 0.0015 zymosterol [cytosol] => 59.276 ADP [cytosol] + 58.7 H [cytosol] + 59.305 Phosphate [cytosol]